A KEGG organism pathway
Organism: Francisella tularensis subsp. holarctica FSC200 (Prokaryotes > Bacteria > other Gammaproteobacteria > Francisella)
Genes are placed on KEGG's reference pathway by orthology. The organism may not use every step.

## Genes
  fadD (FTS_0585): long chain fatty acid CoA ligase [K01897; EC 6.2.1.3]
  caiC (FTS_0691): long chain fatty acid CoA ligase [K01897; EC 6.2.1.3]
  icd (FTS_0587): isocitrate dehydrogenase [K00031; EC 1.1.1.42]
  sodC (FTS_0371): superoxide dismutase (Cu-Zn) precursor [K04565; EC 1.15.1.1]
  sodB (FTS_1747): iron/manganese superoxide dismutase family protein [K04564; EC 1.15.1.1]

This pathway is Peroxisome - Francisella tularensis subsp. holarctica FSC200.
KEGG pathway fti04146
Class: Cellular Processes > Transport and catabolism
